PWY-6932, PWY-6395 in an organism or community that the file does not name
Subsystem of Generated from BioCyc Pathway/Genome Database (bernardnguyen/RetSynth), a genome-scale metabolic model of an organism or community that the file does not name. It holds 5 reactions and 1 gene.

- selenate + ATP + 2 H+ → adenosine 5'-phosphoselenate + diphosphate in the CCO-CYTOSOL. ATP:sulfate adenylyltransferase (EC 2.7.7.4), encoded by AT3G22890.
- adenosine 5'-phosphoselenate + 2 glutathione → selenite + AMP + glutathione disulfide + 3 H+ in the CCO-CYTOSOL. RXN-12721 (EC 1.8.4.9), no gene assigned.
- selenite + 4 glutathione + 2 H+ → selenodiglutathione + glutathione disulfide + 3 H2O in the CCO-CYTOSOL. Painter reaction, no gene assigned.
- selenodiglutathione + NADPH + H+ → glutathioselenol + glutathione + NADP+ in the CCO-CYTOSOL. RXN-12865, no gene assigned.
- glutathioselenol + NADPH + H+ → hydrogen selenide + glutathione + NADP+ in the CCO-CYTOSOL. RXN-12867, no gene assigned.